One subsystem of 490.259 (emmamglass/ProbioticsAndWomensHealth), a genome-scale metabolic model of Neisseria sicca: 8 reactions and 10 genes.
The model file names no subsystems; reactions are grouped by the subsystem or pathway that their identifiers have in BiGG, VMH, KEGG or MetaCyc, so a group may be only a fragment of its pathway.
The model names genes by KEGG entries, such as nel:NELON_02860. These are probably homologs, not this organism's own genes.

reaction | equation | compartment | EC | gene rule | PMID
Udp-N-Acetylmuramoyl-L-Alanyl-D-Glutamyl-L-Lysine:Alanyl-D-Alanine Ligase (Adp-Forming) | UDP-N-acetylmuramoyl-L-alanyl-D-glutamyl-L-lysine + ATP + Ala-Ala <-> UDP-N-acetylmuramoyl-L-alanyl-D-glutamyl-L-lysyl-D-alanyl-D-alanine + ADP + Phosphate + H+ | cytosol | 6.3.2.10 | nel:NELON_02860 or hmo:HM1_1592 or halk:CUU95_12670 or net:Neut_0908 | -
Undecaprenyl-diphosphate phosphohydrolase | Bactoprenyl diphosphate + H2O -> Phosphate + 2 H+ + Undecaprenylphosphate | cytosol | 3.6.1.27 | nsi:A6J88_05310 or psed:DM292_00360 or thu:AC731_005945 | -
Udpmurac(Oyl-L-Ala-D-Gamma-Glu-L-Lys-D-Ala-D-Ala):Undecaprenyl-Phosphate Phospho-N-Acetylmuramoyl-Pentapeptide-Transferase | UDPMurAc(oyl-L-Ala-D-gamma-Glu-L-Lys-D-Ala-D-Ala) + Undecaprenylphosphate <-> MurAc(oyl-L-Ala-D-gamma-Glu-L-Lys-D-Ala-D-Ala)-diphospho- undecaprenol + UMP | cytosol | 2.7.8.13 | nmj:NM96_12890 | -
Udp-N-Acetylmuramoyl-L-Alanyl-Gamma-D-Glutamyl-Meso-2,6-Diaminopimeloyl-D-Alanyl-D-Alanine:Undecaprenyl-Phosphate Phospho-N-Acetylmuramoyl-Pentapeptide-Transferase | Undecaprenylphosphate + UDP-N-acetylmuramoyl-L-alanyl-D-glutamyl-6-carboxy-L-lysyl-D-alanyl- D-alanine <-> UMP + Undecaprenyl-diphospho-N-acetylmuramoyl-L-alanyl-D-glutamyl-meso-2-6-diaminopimeloyl-D-alanyl-D-alanine | cytosol | 2.7.8.13 | nmj:NM96_12890 | -
Udp-N-Acetyl-D-Glucosamine:Undecaprenyl-Diphospho-N-Acetylmuramoyl-L-Alanyl-Gamma-D-Glutamyl-Meso-2,6-Diaminopimeloyl-D-Alanyl-D-Alanine 4-Beta-N-Acetylglucosaminlytransferase | Undecaprenyl-diphospho-N-acetylmuramoyl-L-alanyl-D-glutamyl-meso-2-6-diaminopimeloyl-D-alanyl-D-alanine + UDP-N-acetylglucosamine <-> Undecaprenyl-diphospho-N-acetylmuramoyl--N-acetylglucosamine-L-ala-D-glu-meso-2-6-diaminopimeloyl-D-ala-D-ala + UDP | cytosol | 2.4.1.227 | lxy:O159_16300 or nsi:A6J88_02260 | -
Udp-N-Acetyl-D-Glucosamine:N-Acetyl-Alpha-D-Muramyl(Oyl-L-Ala-Gamma-D-Glu-L-Lys-D-Ala-D-Ala)-Diphosphoundecaprenol 4-Beta-N-Acetylglucosaminlytransferase | MurAc(oyl-L-Ala-D-gamma-Glu-L-Lys-D-Ala-D-Ala)-diphospho- undecaprenol + UDP-N-acetylglucosamine <-> Undecaprenyl-diphospho-N-acetylmuramoyl-(N-acetylglucosamine)-L-alanyl-gamma-D-glutamyl-L-lysyl-D-alanyl-D-alanine + UDP | cytosol | 2.4.1.227 | lxy:O159_16300 or nsi:A6J88_02260 | -
UDP-N-acetylmuramoyl-L-alanyl-D-glutamate:L-lysine ligase | ATP + L-Lysine + UDP-N-acetylmuramoyl-L-alanyl-D-glutamate -> UDP-N-acetylmuramoyl-L-alanyl-gamma-D-glutamyl-L-lysine + ADP + Phosphate + H+ | cytosol | 6.3.2.7 | - | -
UDP-N-acetylmuramoyl-L-alanyl-D-glutamyl-L-lysine:alanyl-D-alanine | UDP-N-acetylmuramoyl-L-alanyl-gamma-D-glutamyl-L-lysine + ATP + Ala-Ala -> UDPMurAc(oyl-L-Ala-D-gamma-Glu-L-Lys-D-Ala-D-Ala) + ADP + Phosphate + H+ | cytosol | 6.3.2.10 | - | -

Subsystem: Peptidoglycan biosynthesis